# Pinene, camphor and geraniol degradation - Bacillus cereus FRI-35
KEGG pathway bcer00907
Organism: Bacillus cereus FRI-35 (Prokaryotes > Bacteria > Bacilli > Bacillus)
Projected from a reference pathway through KEGG orthologs, so not all of it need apply to this organism.
Class: Metabolism > Metabolism of terpenoids and polyketides

Reactions
  3-Hydroxy-3-(4-methylpent-3-en-1-yl)glutaryl-CoA => 7-Methyl-3-oxo-6-octenoyl-CoA. 3-Hydroxy-3-(4-methylpent-3-en-1-yl)glutaryl-CoA <=> 7-Methyl-3-oxo-6-octenoyl-CoA + Acetate (R08090, EC 4.1.3.4). Catalysed by hydroxymethylglutaryl-CoA lyase: BCK_22100.
  7-Methyl-3-oxo-6-octenoyl-CoA => 5-Methylhex-4-enoyl-CoA. 7-Methyl-3-oxo-6-octenoyl-CoA + CoA <=> 5-Methylhex-4-enoyl-CoA + Acetyl-CoA (R08091, EC 2.3.1.16). Catalysed by acetyl-CoA acyltransferase: BCK_10225.
  5-Methyl-3-oxo-4-hexenoyl-CoA => 3-Methylcrotonyl-CoA. 5-Methyl-3-oxo-4-hexenoyl-CoA + CoA <=> 3-Methylcrotonyl-CoA + Acetyl-CoA (R08095, EC 2.3.1.16). Catalysed by acetyl-CoA acyltransferase: BCK_10225.
